Lipopolysaccharide biosynthesis in an organism or community that the file does not name
Subsystem of PS_utrecht_gapfilled_RCH2-sucrose (NJPBioInfoProjects/bf768_final_project_psimiae_database), a genome-scale metabolic model of an organism or community that the file does not name. It holds 18 reactions and 4 genes.
The model file names no subsystems; reactions are grouped by the subsystem or pathway that their identifiers have in BiGG, VMH, KEGG or MetaCyc, so a group may be only a fragment of its pathway.

- UDP-N-acetylglucosamine + H+ + HMA -> UDP-3-O-(beta-hydroxymyristoyl)-N-acetylglucosamine + ACP in the cytosol. (R)-3-Hydroxytetradecanoly-[acyl-carrier-protein]:UDP-N-acetyl-glucosamine 3-O-(3-hydroxytetradecanoyl)transferase (EC 2.3.1.129), encoded by PS417_24515 and PS417_21435 and PS417_02105 and PS417_02110.
- H2O + UDP-3-O-(beta-hydroxymyristoyl)-N-acetylglucosamine -> UDP-3-O-(beta-hydroxymyristoyl)-D-glucosamine + Acetate in the cytosol. UDP-3-O-[(3R)-3-hydroxymyristoyl]-N-acetylglucosamine amidohydrolase (EC 3.5.1.108), no gene assigned.
- UDP-3-O-(beta-hydroxymyristoyl)-D-glucosamine + HMA -> UDP-2,3-bis(3-hydroxytetradecanoyl)glucosamine + ACP in the cytosol. (3R)-3-hydroxymyristoyl-[acyl-carrier protein]:UDP-3-O-[(3R)-3-hydroxymyristoyl]-alpha-D-glucosamine N-acetyltransferase (EC 2.3.1.191), no gene assigned.
- UDP-2,3-bis(3-hydroxytetradecanoyl)glucosamine + Lipid X -> Lipid A disaccharide + UDP in the cytosol. UDP-2,3-bis(3-hydroxytetradecanoyl)glucosamine:2,3-bis-(3-hydroxytetradecanoyl)-alpha-D-glucosaminyl-1-phosphate 2,3-bis(3-hydroxytetradecanoyl)-glucosaminyltransferase (EC 2.4.1.182), no gene assigned.
- ATP + Lipid A disaccharide -> H+ + ADP + Lipid IV(A) in the cytosol. ATP:2,3,2',3'-tetrakis(3-hydroxytetradecanoyl)-D-glucosaminyl-beta-D-1,6-glucosaminyl-alpha-phosphate 4-O'-phosphotransferase (EC 2.7.1.130), no gene assigned.
- Lipid IV(A) + CMP-KDO -> KDO-lipid IV(A) + CMP + H+ in the cytosol. CMP-3-deoxy-D-manno-oct-2-ulosonate:lipid IVA 3-deoxy-D-manno-oct-2-ulosonate transferase (EC 2.4.99.12), no gene assigned.
- KDO-lipid IV(A) + CMP-KDO -> kdo2-lipid iva + CMP + H+ in the cytosol. CMP-3-deoxy-D-manno-oct-2-ulosonate:(KDO)-lipid IVA 3-deoxy-D-manno-oct-2-ulosonate transferase (EC 2.4.99.13), no gene assigned.
- kdo2-lipid iva + Dodecanoyl-ACP -> Lauroyl-KDO2-lipid IV(A) + ACP in the cytosol. Endotoxin Synthesis (lauroyl transferase) (EC 2.3.1.-, 2.3.1.241), no gene assigned.
- Myristoyl-ACP + Lauroyl-KDO2-lipid IV(A) -> ACP + kdo2-lipid a in the cytosol. Endotoxin Synthesis (myristoyl transferase) (EC 2.3.1.-), no gene assigned.
- UDP-2,3-bis(3-hydroxytetradecanoyl)glucosamine + H2O -> UMP + Lipid X + 2 H+ in the cytosol. UDP-2,3-bis[(3R)-3-hydroxymyristoyl]-alpha-D-glucosamine 2,3-bis[(3R)-3-hydroxymyristoyl]-beta-D-glucosaminyl 1-phosphate phosphohydrolase (EC 3.6.1.54), no gene assigned.
- D-Arabinose5-phosphate + H2O + Phosphoenolpyruvate -> Phosphate + 3-Deoxy-D-manno-octulosonate8-phosphate in the cytosol. phosphoenolpyruvate:D-arabinose-5-phosphate C-(1-carboxyvinyl)transferase (phosphate-hydrolysing, 2-carboxy-2-oxoethyl-forming) (EC 4.1.2.16, 2.5.1.55), no gene assigned.
- H2O + 3-Deoxy-D-manno-octulosonate8-phosphate -> KDO + Phosphate in the cytosol. 3-Deoxy-D-manno-octulosonate-8-phosphate 8-phosphohydrolase (EC 3.1.3.45), no gene assigned.
- CTP + KDO -> CMP-KDO + PPi + H+ in the cytosol. CTP:3-deoxy-D-manno-octulosonate cytidylyltransferase (EC 2.7.7.38), no gene assigned.
- Sedoheptulose7-phosphate -> D-Glycero-D-manno-heptose7-phosphate in the cytosol. D-glycero-beta-D-manno-heptose-7-phosphate aldose-ketose-isomerase (EC 5.3.1.28), no gene assigned.
- ATP + D-Glycero-D-manno-heptose7-phosphate -> H+ + ADP + D-Glycero-D-manno-heptose1-7-bisphosphate in the cytosol. ATP:D-glycero-beta-D-manno-heptose 7-phosphate 1-phosphotransferase (EC 2.7.1.167), no gene assigned.
- D-Glycero-D-manno-heptose1-7-bisphosphate + H2O -> D-Glycero-D-manno-heptose1-phosphate + Phosphate in the cytosol. D-glycero-beta-D-manno-heptose 1,7-bisphosphate 7-phosphohydrolase (EC 3.1.3.82), no gene assigned.
- D-Glycero-D-manno-heptose1-phosphate + ATP -> ADP-D-glycero-D-manno-heptose + PPi in the cytosol. ATP:D-glycero-beta-D-manno-heptose 1-phosphate adenylyltransferase (EC 2.7.7.70), no gene assigned.
- ADP-D-glycero-D-manno-heptose -> ADP-L-glycero-D-manno-heptose in the cytosol. ADP-D-glycero-D-manno-heptose 6-epimerase (EC 5.1.3.20), no gene assigned.

Genes: PS417_24515, PS417_21435, PS417_02105, PS417_02110